# Cardiolipin Biosynthesis CL(i-14:0/18:0/18:2(9Z,11Z)/i-21:0) (PW241964)

Organism: Homo sapiens
Category: Metabolic

## Summary
Cardiolipin (CL) is an important component of the inner mitochondrial membrane where it constitutes about 20% of the total lipid composition. It is essential for the optimal function of numerous enzymes that are involved in mitochondrial energy metabolism (Wikipedia). Cardiolipin biosynthesis occurs mainly in the mitochondria, but there also exists an alternative synthesis route for CDP-diacylglycerol that takes place in the endoplasmic reticulum. This second route may supplement this pathway. All membrane-localized enzymes are coloured dark green in the image. First, dihydroxyacetone phosphate (or glycerone phosphate) from glycolysis is used by the cytosolic enzyme glycerol-3-phosphate dehydrogenase [NAD(+)] to synthesize sn-glycerol 3-phosphate. Second, the mitochondrial outer membrane enzyme glycerol-3-phosphate acyltransferase esterifies an acyl-group to the sn-1 position of sn-glycerol 3-phosphate to form 1-acyl-sn-glycerol 3-phosphate (lysophosphatidic acid or LPA). Third, the enzyme 1-acyl-sn-glycerol-3-phosphate acyltransferase converts LPA into phosphatidic acid (PA or 1,2-diacyl-sn-glycerol 3-phosphate) by esterifying an acyl-group to the sn-2 position of the glycerol backbone. PA is then transferred to the inner mitochondrial membrane to continue cardiolipin synthesis. Fourth, magnesium-dependent phosphatidate cytidylyltransferase catalyzes the conversion of PA into CDP-diacylglycerol. Fifth, CDP-diacylglycerol--glycerol-3-phosphate 3-phosphatidyltransferase synthesizes phosphatidylglycerophosphate (PGP). Sixth, phosphatidylglycerophosphatase and protein-tyrosine phosphatase dephosphorylates PGP to form phosphatidylglycerol (PG). Last, cardiolipin synthase catalyzes the synthesis of cardiolipin by transferring a phosphatidyl group from a second CDP-diacylglycerol to PG. It requires a divalent metal cation cofactor.

## Reactions among these elements
1. Dihydroxyacetone phosphate + NADH => Glycerol 3-phosphate + NAD; catalysed by Glycerol-3-phosphate dehydrogenase [NAD(+)], cytoplasmic (GPD1)
2. Isotetradecanoyl-CoA + Glycerol 3-phosphate => Coenzyme A + LysoPA(i-14:0/0:0); catalysed by Glycerol-3-phosphate acyltransferase (GPAM)

## Proteins
Glycerol-3-phosphate dehydrogenase [NAD(+)], cytoplasmic (GPD1, P21695); 1-Acyl-sn-glycerol-3-phosphate acyltransferase epsilon (AGPAT5, Q9NUQ2); Phosphatidate cytidylyltransferase 2 (CDS2, O95674); CDP-diacylglycerol--glycerol-3-phosphate 3-phosphatidyltransferase, mitochondrial (PGS1, Q32NB8); Phosphatidylglycerophosphatase and protein-tyrosine phosphatase 1 (PTPMT1, Q8WUK0); Cardiolipin synthase (CRLS1, Q9UJA2); Glycerol-3-phosphate acyltransferase

## Genes in the diagram
GPAM

## Metabolites
CDP-DG(18:2(9Z,11Z)/i-21:0); Coenzyme A; Cytidine monophosphate; Cytidine triphosphate; Dihydroxyacetone phosphate; Glycerol 3-phosphate; Hydrogen Ion; Isotetradecanoyl-CoA; LysoPA(i-14:0/0:0); NAD; NADH; PG(16:0/16:0); Phosphate; Pyrophosphate; Stearoyl-CoA; Water

## References
PMID 16678169, PMID 21173190, PMID 22409430, PMID 18238778, PMID 16460752